Cardiolipin Biosynthesis CL(18:1(11Z)/18:1(9Z)/22:6(4Z,7Z,10Z,13Z,16Z,19Z)/18:2(9Z,12Z)) (SMP0028667, PW029544)

Organism: Homo sapiens
Category: Metabolic

Summary
Cardiolipin (CL) is an important component of the inner mitochondrial membrane where it constitutes about 20% of the total lipid composition. It is essential for the optimal function of numerous enzymes that are involved in mitochondrial energy metabolism. (Wikipedia) Cardiolipin biosynthesis occurs mainly in the mitochondria, but there also exists an alternative synthesis route for CDP-diacylglycerol that takes place in the endoplasmic reticulum. This second route may supplement this pathway. All membrane-localized enzymes are coloured dark green in the image. First, dihydroxyacetone phosphate (or glycerone phosphate) from glycolysis is used by the cytosolic enzyme glycerol-3-phosphate dehydrogenase [NAD(+)] to synthesize sn-glycerol 3-phosphate. Second, the mitochondrial outer membrane enzyme glycerol-3-phosphate acyltransferase esterifies an acyl-group to the sn-1 position of sn-glycerol 3-phosphate to form 1-acyl-sn-glycerol 3-phosphate (lysophosphatidic acid or LPA). Third, the enzyme 1-acyl-sn-glycerol-3-phosphate acyltransferase converts LPA into phosphatidic acid (PA or 1,2-diacyl-sn-glycerol 3-phosphate) by esterifying an acyl-group to the sn-2 position of the glycerol backbone. PA is then transferred to the inner mitochondrial membrane to continue cardiolipin synthesis. Fourth, magnesium-dependent phosphatidate cytidylyltransferase catalyzes the conversion of PA into CDP-diacylglycerol. Fifth, CDP-diacylglycerol--glycerol-3-phosphate 3-phosphatidyltransferase synthesizes phosphatidylglycerophosphate (PGP). Sixth, phosphatidylglycerophosphatase and protein-tyrosine phosphatase dephosphorylates PGP to form phosphatidylglycerol (PG). Last, cardiolipin synthase catalyzes the synthesis of cardiolipin by transferring a phosphatidyl group from a second CDP-diacylglycerol to PG. It requires a divalent metal cation cofactor.

Steps
1. NADH + Dihydroxyacetone phosphate + Hydrogen Ion => NAD + Glycerol 3-phosphate; catalyst: Glycerol-3-phosphate dehydrogenase [NAD(+)], cytoplasmic (GPD1)
2. Glycerol 3-phosphate + cis-Vaccenoyl-CoA => Coenzyme A + LPA(18:1(11Z)/0:0); catalyst: Glycerol-3-phosphate acyltransferase 1, mitochondrial (GPAM)
3. Oleoyl-CoA + LPA(18:1(11Z)/0:0) => Coenzyme A + PA(18:1(11Z)/18:1(9Z)); catalyst: 1-acyl-sn-glycerol-3-phosphate acyltransferase epsilon (AGPAT5)
4. Cytidine triphosphate + PA(18:1(11Z)/18:1(9Z)) => CDP-DG(18:1(11Z)/18:1(9Z)) + Pyrophosphate; catalyst: Phosphatidate cytidylyltransferase 2 (CDS2); EC 2.7.7.41
5. CDP-DG(18:1(11Z)/18:1(9Z)) + Glycerol 3-phosphate => Cytidine monophosphate + PGP(18:1(11Z)/18:1(9Z)); catalyst: CDP-diacylglycerol--glycerol-3-phosphate 3-phosphatidyltransferase, mitochondrial (PGS1); EC 2.7.8.5
6. PGP(18:1(11Z)/18:1(9Z)) + Water => PG(18:1(11Z)/18:1(9Z)) + Phosphate; catalyst: Phosphatidylglycerophosphatase and protein-tyrosine phosphatase 1 (PTPMT1)
7. CDP-DG(22:6(4Z,7Z,10Z,13Z,16Z,19Z)/18:2(9Z,12Z)) + PG(18:1(11Z)/18:1(9Z)) => CL(18:1(11Z)/18:1(9Z)/22:6(4Z,7Z,10Z,13Z,16Z,19Z)/18:2(9Z,12Z)) + Cytidine monophosphate; catalyst: Cardiolipin synthase (CRLS1)

Linked pathways
Glycolysis via Dihydroxyacetone phosphate

Proteins
Phosphatidate cytidylyltransferase 2 (CDS2, O95674); Cardiolipin synthase (CRLS1, Q9UJA2); CDP-diacylglycerol--glycerol-3-phosphate 3-phosphatidyltransferase, mitochondrial (PGS1, Q32NB8); Glycerol-3-phosphate acyltransferase 1, mitochondrial (GPAM, Q9HCL2); Glycerol-3-phosphate dehydrogenase [NAD(+)], cytoplasmic (GPD1, P21695); Phosphatidylglycerophosphatase and protein-tyrosine phosphatase 1 (PTPMT1, Q8WUK0); 1-acyl-sn-glycerol-3-phosphate acyltransferase epsilon (AGPAT5, Q9NUQ2)

Metabolites
CDP-DG(18:1(11Z)/18:1(9Z)); CDP-DG(22:6(4Z,7Z,10Z,13Z,16Z,19Z)/18:2(9Z,12Z)); CL(18:1(11Z)/18:1(9Z)/22:6(4Z,7Z,10Z,13Z,16Z,19Z)/18:2(9Z,12Z)); Coenzyme A; Cytidine monophosphate; Cytidine triphosphate; Dihydroxyacetone phosphate; Glycerol 3-phosphate; Hydrogen Ion; LPA(18:1(11Z)/0:0); NAD; NADH; Oleoyl-CoA; PA(18:1(11Z)/18:1(9Z)); PG(18:1(11Z)/18:1(9Z)); PGP(18:1(11Z)/18:1(9Z)); Phosphate; Pyrophosphate; Water; cis-Vaccenoyl-CoA

References
PMID 16678169, PMID 21173190, PMID 22409430, PMID 18238778, PMID 16460752, PMID 24549054, PMID 7772607, PMID 14702039, PMID 17974005